Valine, leucine and isoleucine biosynthesis in Streptococcus uberis (strain ATCC BAA-854 / 0140J)
Subsystem of Path2Models BMID000000141797, a genome-scale metabolic model of Streptococcus uberis (strain ATCC BAA-854 / 0140J). It holds 12 reactions and 6 genes.
The model assigns no subsystems; reactions are grouped by the KEGG pathway of their KEGG reaction, so a group may be only a fragment of its pathway. Arrows are two-way because the pipeline did not curate directions.

- 2,3-dihydroxy-3-methylbutanoate <-> H2O + 3-methyl-2-oxobutanoate in the intracellular. 2,3-Dihydroxy-3-methylbutanoate hydro-lyase (EC 4.2.1.9), no gene assigned.
- 3-methyl-2-oxobutanoate + L-glutamate <-> L-valine zwitterion + 2-oxoglutarate in the intracellular. L-Valine:2-oxoglutarate aminotransferase (EC 2.6.1.42, 2.6.1.6), encoded by SUB1010 or SUB1529 or MetaCyc_GJ7D_1052_MONOMER.
- 2-oxoglutarate + L-isoleucine zwitterion <-> (S)-3-methyl-2-oxovalerate + L-glutamate in the intracellular. L-Isoleucine:2-oxoglutarate aminotransferase (EC 2.6.1.42, 2.6.1.67), encoded by SUB1010 or MetaCyc_GJ7D_1052_MONOMER.
- H2O + L-isoleucine zwitterion + NAD(+) <-> H(+) + NADH(2-) + NH4(+) + (S)-3-methyl-2-oxovalerate in the intracellular. L-Isoleucine:NAD+ oxidoreductase(deaminating) (EC 1.4.1.9), encoded by SUB1010.
- H2O + (S)-3-methyl-2-oxovalerate <-> (2R,3R)-2,3-dihydroxy-3-methylpentanoate in the intracellular. (R)-2,3-Dihydroxy-3-methylpentanoate hydro-lyase (EC 4.2.1.9), no gene assigned.
- H(+) + NADH(2-) + NH4(+) + 4-methyl-2-oxopentanoate <-> L-leucine zwitterion + H2O + NAD(+) in the intracellular. L-leucine:NAD+ oxidoreductase (deaminating) (EC 1.4.1.9), encoded by SUB1010.
- 4-methyl-2-oxopentanoate + L-glutamate <-> L-leucine zwitterion + 2-oxoglutarate in the intracellular. L-Leucine:2-oxoglutarate aminotransferase (EC 2.6.1.42, 2.6.1.6, 2.6.1.67), encoded by SUB1010 or MetaCyc_GJ7D_1052_MONOMER.
- H(+) + NADH(2-) + NH4(+) + 3-methyl-2-oxobutanoate <-> L-valine zwitterion + H2O + NAD(+) in the intracellular. L-Valine:NAD+ oxidoreductase(deaminating) (EC 1.4.1.23, 1.4.1.9), encoded by SUB1010 or SUB1529.
- 3-methyl-2-oxobutanoate + L-alanine zwitterion <-> L-valine zwitterion + pyruvate in the intracellular. L-Valine:pyruvate aminotransferase (EC 2.6.1.66), encoded by SUB1529 or SUB1010.
- H(+) + 2-oxobutanoate + pyruvate <-> (S)-2-hydroxy-2-ethyl-3-oxobutanoate + CO(2) in the intracellular. pyruvate:2-oxobutanoate acetaldehydetransferase (decarboxylating) (EC 2.2.1.6, 4.1.3.18), encoded by SUB1113 or MetaCyc_GJ7D_1150_MONOMER.
- H(+) + 2 pyruvate <-> CO(2) + 2-acetyllactate in the intracellular. pyruvate:pyruvate acetaldehydetransferase (decarboxylating) (EC 2.2.1.6, 4.1.3.18), encoded by SUB1113 or MetaCyc_GJ7D_1150_MONOMER.
- NH4(+) + 2-oxobutanoate <-> L-threonine zwitterion in the intracellular. L-threonine ammonia-lyase (2-oxobutanoate-forming) (EC 4.3.1.19), encoded by MetaCyc_GJ7D_1886_MONOMER.

Genes: SUB1010, SUB1529, MetaCyc_GJ7D_1052_MONOMER, SUB1113, MetaCyc_GJ7D_1150_MONOMER, MetaCyc_GJ7D_1886_MONOMER